One subsystem of Path2Models BMID000000140916, a genome-scale metabolic model of Pyrococcus kodakaraensis (strain ATCC BAA-918 / JCM 12380 / KOD1): 10 reactions and 19 genes.
The model assigns no subsystems; reactions are grouped by the KEGG pathway of their KEGG reaction, so a group may be only a fragment of its pathway. Arrows are two-way because the pipeline did not curate directions.

reaction | equation | compartment | EC | gene rule | PMID
1-(5-phospho-D-ribosyl)-ATP:diphosphate phospho-alpha-D-ribosyl-transferase | ATP + 5-phosphoribosyl diphosphate ⇌ diphosphate(3-) + 1-(5-phospho-D-ribosyl)-ATP | intracellular | 2.4.2.17 | TK_RS01190 [TK0242] or hisG [TK0243] or MetaCyc_GH72_244_MONOMER or MetaCyc_GH72_245_MONOMER | -
Phosphoribosyl-ATP pyrophosphohydrolase | H(+) + diphosphate(3-) + 1-(5-phosphoribosyl)-5'-AMP ⇌ 1-(5-phospho-D-ribosyl)-ATP + H2O | intracellular | 3.6.1.31 | hisIE [TK0249] or MetaCyc_GH72_251_MONOMER | -
5-Amino-2-oxopentanoate:2-oxoglutarate aminotransferase | 3-(imidazol-4-yl)-2-oxopropyl phosphate(2-) + L-glutamate ⇌ L-histidinol phosphate(1-) + 2-oxoglutarate | intracellular | 2.6.1.9 | hisC [TK0250] or TK_RS04260 [TK0864] or MetaCyc_GH72_252_MONOMER | -
L-Histidinol-phosphate phosphohydrolase | L-histidinol(1+) + phosphate ⇌ L-histidinol phosphate(1-) + H2O | intracellular | 3.1.3.15 | MetaCyc_GH72_247_MONOMER | -
D-erythro-1-(Imidazol-4-yl)glycerol 3-phosphate hydro-lyase | 3-(imidazol-4-yl)-2-oxopropyl phosphate(2-) + H2O ⇌ D-erythro-1-(imidazol-4-yl)glycerol 3-phosphate(2-) | intracellular | 4.2.1.19 | hisB [TK0245] or MetaCyc_GH72_247_MONOMER | -
R04558 | H(+) + D-erythro-1-(imidazol-4-yl)glycerol 3-phosphate(2-) + 5-amino-1-(5-phospho-D-ribosyl)imidazole-4-carboxamide(2-) + L-glutamate ⇌ 5-[(5-phospho-1-deoxy-D-ribulos-1-ylimino)methylamino]-1-(5-phospho-D-ribosyl)imidazole-4-carboxamide + L-glutamine zwitterion | intracellular | 2.4.2.-, 4.1.3.- | hisF [TK0248] or hisH [TK0246] or MetaCyc_GH72_248_MONOMER or MetaCyc_GH72_250_MONOMER | -
N-(5'-Phospho-D-ribosylformimino)-5-amino-1- (5''-phospho-D-ribosyl)-4-imidazolecarboxamide ketol-isomerase | 1-(5-phospho-D-ribosyl)-5-[(5-phospho-D-ribosylamino)methylideneamino]imidazole-4-carboxamide(4-) ⇌ 5-[(5-phospho-1-deoxy-D-ribulos-1-ylimino)methylamino]-1-(5-phospho-D-ribosyl)imidazole-4-carboxamide | intracellular | 5.3.1.16 | hisA [TK0247] or MetaCyc_GH72_249_MONOMER | -
1-(5-phospho-D-ribosyl)-AMP 1,6-hydrolase | 1-(5-phospho-D-ribosyl)-5-[(5-phospho-D-ribosylamino)methylideneamino]imidazole-4-carboxamide(4-) ⇌ 1-(5-phosphoribosyl)-5'-AMP + H2O | intracellular | 3.5.4.19 | hisIE [TK0249] or MetaCyc_GH72_251_MONOMER | -
L-histidinal:NAD+ oxidoreductase | H2O + L-histidinal + NAD(+) ⇌ 2 H(+) + NADH(2-) + L-histidine zwitterion | intracellular | 1.1.1.23 | hisD [TK0244] or MetaCyc_GH72_246_MONOMER | -
L-Histidinol:NAD+ oxidoreductase | H(+) + NADH(2-) + L-histidinal ⇌ L-histidinol(1+) + NAD(+) | intracellular | 1.1.1.23 | hisD [TK0244] or MetaCyc_GH72_246_MONOMER | -

Genes: TK_RS01190, hisG, MetaCyc_GH72_244_MONOMER, MetaCyc_GH72_245_MONOMER, hisD, MetaCyc_GH72_246_MONOMER, hisC, TK_RS04260, MetaCyc_GH72_252_MONOMER, hisB, MetaCyc_GH72_247_MONOMER, hisA, MetaCyc_GH72_249_MONOMER, hisIE, MetaCyc_GH72_251_MONOMER, hisF, hisH, MetaCyc_GH72_248_MONOMER, MetaCyc_GH72_250_MONOMER

Subsystem: Histidine metabolism